Pantothenate and CoA biosynthesis in Sphingomonas sp.
Subsystem of Sphingomonas_sp__MAG_01__testmultiplegenomes_RAST_fbamodel_SEED_model (TheMEMOLab/SalmonMicrobialGenomeAtlas_SMGA), a genome-scale metabolic model of Sphingomonas sp.. It holds 13 reactions and 11 genes.
The model file names no subsystems; reactions are grouped by the subsystem or pathway that their identifiers have in BiGG, VMH, KEGG or MetaCyc, so a group may be only a fragment of its pathway.

1. CoA:apo-[acyl-carrier-protein] pantetheinephosphotransferase (rxn06023_c0), EC 2.7.8.-, 2.7.8.7
   CoA + apo-ACP <=> Adenosine 3-5-bisphosphate + ACP  (cytosol_0)
   Genes: Sphingomonas_sp._MAG_01__testmultiplegenomes.RAST.CDS.1684

2. ATP:pantothenate 4'-phosphotransferase (rxn12510_c0), EC 2.7.1.33
   ATP + PAN => ADP + H+ + 4-phosphopantothenate  (cytosol_0)
   Genes: Sphingomonas_sp._MAG_01__testmultiplegenomes.RAST.CDS.2693

3. 4 Phosphopantothenate L cysteine ligase (rxn09177_c0), EC 6.3.2.5
   CTP + L-Cysteine + 4-phosphopantothenate => PPi + CMP + 2 H+ + (R)-4'-Phosphopantothenoyl-L-cysteine  (cytosol_0)
   Genes: Sphingomonas_sp._MAG_01__testmultiplegenomes.RAST.CDS.760

4. N-[(R)-4'-Phosphopantothenoyl]-L-cysteine carboxy-lyase (rxn02341_c0), EC 4.1.1.36
   H+ + (R)-4'-Phosphopantothenoyl-L-cysteine => CO2 + Phosphopantetheine  (cytosol_0)
   Genes: Sphingomonas_sp._MAG_01__testmultiplegenomes.RAST.CDS.760

5. ATP:pantetheine-4'-phosphate adenylyltransferase (rxn02175_c0), EC 2.7.7.3
   ATP + Phosphopantetheine => PPi + Dephospho-CoA  (cytosol_0)
   Genes: Sphingomonas_sp._MAG_01__testmultiplegenomes.RAST.CDS.657

6. ATP:dephospho-CoA 3'-phosphotransferase (rxn00100_c0), EC 2.7.1.24
   ATP + Dephospho-CoA => ADP + CoA + H+  (cytosol_0)
   Genes: Sphingomonas_sp._MAG_01__testmultiplegenomes.RAST.CDS.1532

7. 4 Phosphopantothenate L cysteine ligase (rxn12512_c0), EC 6.3.2.5, 6.3.2.51
   ATP + L-Cysteine + 4-phosphopantothenate => PPi + AMP + 2 H+ + (R)-4'-Phosphopantothenoyl-L-cysteine  (cytosol_0)
   Genes: Sphingomonas_sp._MAG_01__testmultiplegenomes.RAST.CDS.760

8. ATP:pantothenate 4'-phosphotransferase (rxn03047_c0), EC 2.7.1.33
   ATP + N-Pantothenoylcysteine => ADP + H+ + (R)-4'-Phosphopantothenoyl-L-cysteine  (cytosol_0)
   Genes: Sphingomonas_sp._MAG_01__testmultiplegenomes.RAST.CDS.2693

9. Pantoate NADP plus 2 oxidoreductase (rxn01790_c0), EC 1.1.1.169
   NADP + Pantoate <=> NADPH + H+ + 2-Dehydropantoate  (cytosol_0)
   Genes: Sphingomonas_sp._MAG_01__testmultiplegenomes.RAST.CDS.105 or Sphingomonas_sp._MAG_01__testmultiplegenomes.RAST.CDS.2833

10. 5 10 Methylenetetrahydrofolate 3 methyl 2 oxobutanoate hydroxymethyltransferase (rxn00912_c0), EC 2.1.2.11
   H2O + 3-Methyl-2-oxobutanoate + 5-10-Methylenetetrahydrofolate <=> Tetrahydrofolate + 2-Dehydropantoate  (cytosol_0)
   Genes: Sphingomonas_sp._MAG_01__testmultiplegenomes.RAST.CDS.3017 or Sphingomonas_sp._MAG_01__testmultiplegenomes.RAST.CDS.456

11. ATP:pantothenate 4'-phosphotransferase (rxn02128_c0), EC 2.7.1.33, 2.7.1.34
   ATP + Pantetheine => ADP + H+ + Phosphopantetheine  (cytosol_0)
   Genes: Sphingomonas_sp._MAG_01__testmultiplegenomes.RAST.CDS.2693

12. 2,3-Dihydroxy-3-methylbutanoate:NADP+ oxidoreductase (isomerizing) (rxn02186_c0), EC 1.1.1.86
   NADPH + H+ + ALCTT <=> NADP + 2,3-Dihydroxy-isovalerate  (cytosol_0)
   Genes: Sphingomonas_sp._MAG_01__testmultiplegenomes.RAST.CDS.771

13. 2,3-Dihydroxy-3-methylbutanoate hydro-lyase (rxn00898_c0), EC 4.2.1.9
   2,3-Dihydroxy-isovalerate => H2O + 3-Methyl-2-oxobutanoate  (cytosol_0)
   Genes: Sphingomonas_sp._MAG_01__testmultiplegenomes.RAST.CDS.3083